One subsystem of Path2Models BMID000000140222, a genome-scale metabolic model of Escherichia coli str. K-12 substr. MG1655: 17 reactions and 9 genes.
The model assigns no subsystems; reactions are grouped by the KEGG pathway of their KEGG reaction, so a group may be only a fragment of its pathway. Arrows are two-way because the pipeline did not curate directions.

reaction | equation | compartment | EC | gene rule | PMID
Pyridoxamine-5'-phosphate:oxygen oxidoreductase (deaminating) | H2O + pyridoxamine 5'-phosphate(1-) + dioxygen <=> NH4(+) + pyridoxal 5'-phosphate + hydrogen peroxide | intracellular | 1.4.3.5 | pdxH [b1638] | -
Pyridoxamine:oxygen oxidoreductase (deaminating) | H2O + dioxygen + pyridoxaminium(1+) <=> NH4(+) + hydrogen peroxide + pyridoxal | intracellular | 1.4.3.5 | pdxH [b1638] | -
ATP:pyridoxal 5'-phosphotransferase | H(+) + pyridoxal 5'-phosphate + ADP <=> ATP + pyridoxal | intracellular | 2.7.1.35 | pdxY [b1636] or pdxK [b2418] | -
Pyridoxine:oxygen oxidoreductase (deaminating) | dioxygen + pyridoxine <=> hydrogen peroxide + pyridoxal | intracellular | 1.1.3.12, 1.4.3.5 | pdxH [b1638] | -
Pyridoxine:NADP+ 4-oxidoreductase | H(+) + pyridoxal + NADPH <=> pyridoxine + NADP(+) | intracellular | 1.1.1.65 | pdxH [b1638] | -
ATP:pyridoxine 5'-phosphotransferase | H(+) + pyridoxine 5'-phosphate(2-) + ADP <=> ATP + pyridoxine | intracellular | 2.7.1.-, 2.7.1.35 | pdxY [b1636] or pdxK [b2418] | -
pyridoxine-5'-phosphate phosphohydrolase | H2O + pyridoxine 5'-phosphate(2-) <=> pyridoxine + phosphate | intracellular | 3.1.3.74 | pdxY [b1636] or pdxK [b2418] | -
pyridoxal-5'-phosphate phosphohydrolase | pyridoxal + phosphate <=> pyridoxal 5'-phosphate + H2O | intracellular | 3.1.3.74 | pdxY [b1636] or pdxK [b2418] | -
Pyridoxine 5-phosphate:oxygen oxidoreductase | dioxygen + pyridoxine 5'-phosphate(2-) <=> pyridoxal 5'-phosphate + hydrogen peroxide | intracellular | 1.4.3.5 | pdxH [b1638] | -
ATP:pyridoxal 5'-phosphotransferase | H(+) + pyridoxamine 5'-phosphate(1-) + ADP <=> ATP + pyridoxaminium(1+) | intracellular | 2.7.1.35 | pdxY [b1636] or pdxK [b2418] | -
pyridoxamine-5'-phosphate phosphohydrolase | H2O + pyridoxamine 5'-phosphate(1-) <=> pyridoxaminium(1+) + phosphate | intracellular | 3.1.3.74 | pdxY [b1636] or pdxK [b2418] | -
pyridoxine 5'-phosphate synthase | H(+) + 2 H2O + pyridoxine 5'-phosphate(2-) + phosphate <=> 3-ammonio-2-oxopropyl phosphate(1-) + 1-deoxy-D-xylulose 5-phosphate(2-) | intracellular | 2.6.99.2 | pdxJ [b2564] | -
O-Phospho-4-hydroxy-L-threonine phospho-lyase (adding water) | H2O + 4-(phosphonooxy)-L-threonine <=> 4-hydroxy-L-threonine + phosphate | intracellular | 4.2.3.1 | thrC [b0004] | -
NAD-dependent threonine 4-phosphate dehydrogenase | 2 H(+) + NADH(2-) + (2S)-2-amino-3-oxo-4-(phosphonatooxy)butanoate <=> 4-(phosphonooxy)-L-threonine + NAD(+) | intracellular | 1.1.1.262 | pdxA [b0052] | -
4-phospho-D-erythronate:NAD+ 2-oxidoreductase | H(+) + NADH(2-) + (R)-3-hydroxy-2-oxo-4-(phosphonatoooxy)butanoate <=> 4-O-phosphonato-D-erythronate(3-) + NAD(+) | intracellular | 1.1.1.290 | pdxB [b2320] | -
D-erythrose 4-phosphate:NAD+ oxidoreductase | H2O + D-erythrose 4-phosphate(2-) + NAD(+) <=> 2 H(+) + NADH(2-) + 4-O-phosphonato-D-erythronate(3-) | intracellular | 1.2.1.72 | epd [b2927] | -
O-Phospho-4-hydroxy-L-threonine:2-oxoglutarate aminotransferase | 2-oxoglutarate + 4-(phosphonooxy)-L-threonine <=> (R)-3-hydroxy-2-oxo-4-(phosphonatoooxy)butanoate + L-glutamate | intracellular | 2.6.1.52 | serC [b0907] | -

Subsystem: Vitamin B6 metabolism